Pathway: Nitrogen metabolism - Agathobacter rectalis DSM 17629
KEGG pathway ert00910
Organism: Agathobacter rectalis DSM 17629 (Prokaryotes > Bacteria > Clostridia > Agathobacter)
Derived from the reference map by orthology, which does not show that the pathway is active here.
Class: Metabolism > Energy metabolism

The biological process of the nitrogen cycle is a complex interplay among different microorganisms catalyzing different reactions, where nitrogen is found in various oxidation states ranging from +5 in nitrate to -3 in ammonia. The core nitrogen cycle involves four reduction pathways and two oxidation pathways. Nitrogen fixation is the process of reducing atmospheric molecular nitrogen to ammonia, a biologically useful reduced form incorporated into amino acids and other vital compounds. The ability of fixing atmospheric nitrogen by the nitrogenase enzyme complex is present in restricted prokaryotes (diazotrophs). The other reduction pathways are assimilatory nitrate reduction and dissimilatory nitrate reduction both for conversion to ammonia, and denitrification. Denitrification is a respiration in which nitrate or nitrite is reduced as a terminal electron acceptor under low oxygen or anoxic conditions, producing gaseous nitrogen compounds (N2, NO and N2O) to the atmosphere. The two oxidation pathways are nitrification and anaerobic ammonium oxidation (anammox). Nitrification is the oxidation of ammonia (NH3) with oxygen into nitrite followed by the oxidation of nitrite into nitrate. The first step is performed by ammonia-oxidizing microorganisms (e.g., Nitrosomonas and Nitrosococcus) and the second step by nitrite-oxidizing microorganisms (e.g., Nitrobacter). Anammox is a biochemical process of oxidizing ammonium (NH4+) into dinitrogen gas (N2) using nitrite as an electron acceptor. It occurs in the anammoxosome, a membrane bound compartment inside the cytoplasm, of anammox bacteria (e.g., Planctomycetes).

Reactions
  Carbamoyl phosphate => Carbamate. ATP + Carbamate <=> ADP + Carbamoyl phosphate (R01395, EC 2.7.2.2). Catalysed by carbamate kinase: EUR_25440.
  Ammonia => L-Glutamine. ATP + L-Glutamate + Ammonia <=> ADP + Orthophosphate + L-Glutamine (R00253, EC 6.3.1.2). Catalysed by glutamine synthetase: EUR_03220, EUR_26000.
  L-Glutamate <=> Ammonia. L-Glutamate + NADP+ + H2O <=> 2-Oxoglutarate + Ammonia + NADPH + H+ (R00248, EC 1.4.1.13, 1.4.1.4). Catalysed by glutamate dehydrogenase (NADP+): EUR_06210; glutamate synthase (NADPH) large chain: EUR_18430; glutamate synthase (NADPH) small chain: EUR_14120, EUR_18420.
  L-Glutamine => L-Glutamate. 2 L-Glutamate + NADP+ <=> L-Glutamine + 2-Oxoglutarate + NADPH + H+ (R00114, EC 1.4.1.13). Catalysed by glutamate synthase (NADPH) large chain: EUR_18430; glutamate synthase (NADPH) small chain: EUR_14120, EUR_18420.
  Hydroxylamine => Ammonia. Ammonia + NAD+ + H2O <=> Hydroxylamine + NADH + H+ (R00143, EC 1.7.99.1). Catalysed by hydroxylamine reductase: EUR_04910.
  2-Nitropropane => Nitrite. Ethylnitronate + Oxygen + Reduced FMN <=> Acetaldehyde + Nitrite + FMN + H2O (R00025, EC 1.13.12.16). Catalysed by nitronate monooxygenase: EUR_03020.
